Biosynthesis of nucleotide sugars - Corynebacterium diphtheriae 31A
KEGG pathway cdz01250
Organism: Corynebacterium diphtheriae 31A (Prokaryotes > Bacteria > Actinomycetota > Corynebacterium)
Genes are placed on KEGG's reference pathway by orthology. The organism may not use every step.
Class: Pathway map

[UDP-MurNAc biosynthesis, Fru-6P => UDP-MurNAc (module M00995, complete in this genome)]
(1) D-Fructose 6-phosphate => D-Glucosamine 6-phosphate. L-Glutamine + D-Fructose 6-phosphate <=> L-Glutamate + D-Glucosamine 6-phosphate (R00768, EC 2.6.1.16). Catalysed by glutamine---fructose-6-phosphate transaminase (isomerizing): glmS (CD31A_1707).
(2) D-Glucosamine 6-phosphate => alpha-D-Glucosamine 1-phosphate. alpha-D-Glucosamine 1-phosphate <=> D-Glucosamine 6-phosphate (R02060, EC 5.4.2.10). Catalysed by phosphoglucosamine mutase: pmmC (CD31A_0563).
(3) alpha-D-Glucosamine 1-phosphate => N-Acetyl-alpha-D-glucosamine 1-phosphate. Acetyl-CoA + alpha-D-Glucosamine 1-phosphate <=> CoA + N-Acetyl-alpha-D-glucosamine 1-phosphate (R05332, EC 2.3.1.157). Catalysed by bifunctional UDP-N-acetylglucosamine pyrophosphorylase / glucosamine-1-phosphate N-acetyltransferase: glmU (CD31A_0909).
(4) N-Acetyl-alpha-D-glucosamine 1-phosphate => UDP-N-acetyl-alpha-D-glucosamine. UTP + N-Acetyl-alpha-D-glucosamine 1-phosphate <=> Diphosphate + UDP-N-acetyl-alpha-D-glucosamine (R00416, EC 2.7.7.23). Catalysed by bifunctional UDP-N-acetylglucosamine pyrophosphorylase / glucosamine-1-phosphate N-acetyltransferase: glmU.
(5) UDP-N-acetyl-alpha-D-glucosamine => UDP-N-acetyl-3-(1-carboxyvinyl)-D-glucosamine. Phosphoenolpyruvate + UDP-N-acetyl-alpha-D-glucosamine <=> UDP-N-acetyl-3-(1-carboxyvinyl)-D-glucosamine + Orthophosphate (R00660, EC 2.5.1.7). Catalysed by UDP-N-acetylglucosamine 1-carboxyvinyltransferase: murA (CD31A_1887).
(6) UDP-N-acetyl-3-(1-carboxyvinyl)-D-glucosamine => UDP-N-acetylmuramate. UDP-N-acetylmuramate + NAD+ <=> UDP-N-acetyl-3-(1-carboxyvinyl)-D-glucosamine + NADH + H+ (R03191, EC 1.3.1.98). Catalysed by UDP-N-acetylmuramate dehydrogenase: CD31A_0386. Alternatively: UDP-N-acetylmuramate + NADP+ <=> UDP-N-acetyl-3-(1-carboxyvinyl)-D-glucosamine + NADPH + H+ (R03192, EC 1.3.1.98). Catalysed by UDP-N-acetylmuramate dehydrogenase: CD31A_0386.

[UDP-Glc biosynthesis, Glc => UDP-Glc (module M00549, complete in this genome)]
(1) alpha-D-Glucose => alpha-D-Glucose 6-phosphate. ATP + alpha-D-Glucose <=> ADP + alpha-D-Glucose 6-phosphate (R01786, EC 2.7.1.2). Catalysed by glucokinase: CD31A_0516, glk (CD31A_1634). Alternatively: Polyphosphate + alpha-D-Glucose <=> Polyphosphate + alpha-D-Glucose 6-phosphate (R02189, EC 2.7.1.63). Catalysed by polyphosphate glucokinase: ppgK (CD31A_1422).
(2) alpha-D-Glucose 6-phosphate => D-Glucose 1-phosphate. D-Glucose 1-phosphate <=> alpha-D-Glucose 6-phosphate (R00959, EC 5.4.2.2). Catalysed by phosphoglucomutase: pgm (CD31A_1882).
(3) D-Glucose 1-phosphate => UDP-glucose. UTP + D-Glucose 1-phosphate <=> Diphosphate + UDP-glucose (R00289, EC 2.7.7.9). Catalysed by UTP--glucose-1-phosphate uridylyltransferase: galU (CD31A_0872).

[dTDP-L-Rha biosynthesis, Glc-1P => dTDP-L-Rha (module M00793, complete in this genome)]
(1) D-Glucose 1-phosphate => dTDP-glucose. dTTP + D-Glucose 1-phosphate <=> Diphosphate + dTDP-glucose (R02328, EC 2.7.7.24). Catalysed by glucose-1-phosphate thymidylyltransferase: CD31A_0363.
(2) dTDP-glucose => dTDP-4-oxo-6-deoxy-D-glucose. dTDP-glucose <=> dTDP-4-oxo-6-deoxy-D-glucose + H2O (R06513, EC 4.2.1.46). Catalysed by dTDP-glucose 4,6-dehydratase: rmlB (CD31A_0365).
(3) dTDP-4-oxo-6-deoxy-D-glucose <=> dTDP-4-dehydro-beta-L-rhamnose (R06514, EC 5.1.3.13). Catalysed by dTDP-4-dehydrorhamnose 3,5-epimerase/reductase: rmlD (CD31A_0364).
(4) dTDP-4-dehydro-beta-L-rhamnose => dTDP-L-rhamnose. dTDP-L-rhamnose + NADP+ <=> dTDP-4-dehydro-beta-L-rhamnose + NADPH + H+ (R02777, EC 1.1.1.133). Catalysed by dTDP-4-dehydrorhamnose 3,5-epimerase/reductase: rmlD.

[GDP-Man biosynthesis, Fru-6P => GDP-Man (module M01000, complete in this genome)]
(1) D-Fructose 6-phosphate <=> D-Mannose 6-phosphate. D-Mannose 6-phosphate <=> D-Fructose 6-phosphate (R00772, EC 5.3.1.8). Catalysed by mannose-6-phosphate isomerase: manA (CD31A_0691).
(2) D-Mannose 6-phosphate <=> D-Mannose 1-phosphate (R01818, EC 5.4.2.8). Catalysed by phosphomannomutase: pmmB (CD31A_0267), pmmA (CD31A_0689).
(3) D-Mannose 1-phosphate => GDP-mannose. GTP + D-Mannose 1-phosphate <=> Diphosphate + GDP-mannose (R00885, EC 2.7.7.13). Catalysed by mannose-1-phosphate guanylyltransferase: CD31A_0685.

[UDP-Gal biosynthesis, Gal => UDP-Gal (module M00554, complete in this genome)]
(1) alpha-D-Galactose => alpha-D-Galactose 1-phosphate. ATP + alpha-D-Galactose <=> ADP + alpha-D-Galactose 1-phosphate (R01092, EC 2.7.1.6). Catalysed by galactokinase: galK (CD31A_1022), CD31A_1674.
(2) alpha-D-Galactose 1-phosphate => UDP-alpha-D-galactose. UDP-glucose + alpha-D-Galactose 1-phosphate <=> D-Glucose 1-phosphate + UDP-alpha-D-galactose (R00955, EC 2.7.7.12). Catalysed by UDPglucose--hexose-1-phosphate uridylyltransferase: galT (CD31A_1021).

[UDP-Galf biosynthesis, UDP-Glc => UDP-Galf (module M01004, complete in this genome)]
(1) UDP-glucose <=> UDP-alpha-D-galactose (R00291, EC 5.1.3.2). Catalysed by UDP-glucose 4-epimerase: galE (CD31A_1432).
(2) UDP-alpha-D-galactose <=> UDP-alpha-D-galactofuranose (R00505, EC 5.4.99.9). Catalysed by UDP-galactopyranose mutase: glf (CD31A_2224).

[Further reactions]
* UDP-glucose => UDP-glucuronate. UDP-glucose + H2O + 2 NAD+ <=> UDP-glucuronate + 2 NADH + 2 H+ (R00286, EC 1.1.1.22). Catalysed by UDPglucose 6-dehydrogenase: CD31A_2166.
* D-Glucose 1-phosphate => ADP-glucose. ATP + D-Glucose 1-phosphate <=> Diphosphate + ADP-glucose (R00948, EC 2.7.7.27). Catalysed by glucose-1-phosphate adenylyltransferase: CD31A_0998.
* alpha-D-Glucose 6-phosphate <=> D-Fructose 6-phosphate (R13199, EC 5.3.1.9). Catalysed by glucose-6-phosphate isomerase: pgi (CD31A_0843).
* UDP-L-arabinose <=> UDP-L-arabinofuranose (R09009, EC 5.4.99.9). Catalysed by UDP-galactopyranose mutase: glf.
* D-Fructose => D-Fructose 6-phosphate. ATP + D-Fructose <=> ADP + D-Fructose 6-phosphate (R00760, EC 2.7.1.4). Catalysed by fructokinase: cscK (CD31A_2244).

[Modules complete in this genome]
* UDP-Glc biosynthesis, Glc => UDP-Glc (M00549)
* UDP-Gal biosynthesis, Gal => UDP-Gal (M00554)
* dTDP-L-Rha biosynthesis, Glc-1P => dTDP-L-Rha (M00793)
* UDP-GlcNAc biosynthesis, prokaryotes, Fru-6P => UDP-GlcNAc (M00909)
* UDP-MurNAc biosynthesis, Fru-6P => UDP-MurNAc (M00995)
* UDP-Galf biosynthesis, UDP-Glc => UDP-Galf (M01004)
* GDP-Man biosynthesis, Fru-6P => GDP-Man (M01000)
